smoment_iCW773 (sulheim/metabolite-release): Pyruvate metabolism
Organism: Corynebacterium glutamicum ATCC 13032
6 reactions and 7 genes.
The model file names no subsystems; reactions are grouped by the subsystem or pathway that their identifiers have in BiGG, VMH, KEGG or MetaCyc, so a group may be only a fragment of its pathway.

reaction | equation | compartment | EC | gene rule | PMID
acetaldehyde dehydrogenase (acetylating) | Acetaldehyde + CoA + NAD+ + 0.00122392 Pseudo-metabolite representing the preotein pool => Acetyl-CoA + H+ + NADH | cytosol | 1.2.1.10 | CGL_RS01665 | -
phosphotransacetylase | Acetyl-CoA + Phosphate + 2.67166e-05 Pseudo-metabolite representing the preotein pool => Acetyl phosphate + CoA | cytosol | 2.3.1.8 | Cgl2753 | -
acetate kinase | Acetate + ATP + 4.84232e-05 Pseudo-metabolite representing the preotein pool => Acetyl phosphate + ADP | cytosol | 2.7.2.1 | CGL_RS13720 | -
Formate-hydrogen lyase | Formate + H+ + 3.67401e-06 Pseudo-metabolite representing the preotein pool => CO2 + H2 | cytosol | - | CGL_RS07575 and dusB and CGL_RS11675 | - Closed in the default model.
D-lactate dehydrogenase | D-Lactate + NAD+ + 1.45062e-05 Pseudo-metabolite representing the preotein pool => H+ + NADH + Pyruvate | cytosol | 1.1.1.28 | dld | -
oxaloacetate decarboxylase | H+ + Oxaloacetate => CO2 + Pyruvate | cytosol | 4.1.1.3 | - | -

Genes: CGL_RS01665, CGL_RS13720, CGL_RS07575, dusB, CGL_RS11675, dld, Cgl2753